Cardiolipin Biosynthesis CL(a-13:0/18:0/i-22:0/24:0) (SMP0239718)

Organism: Homo sapiens
Category: Metabolite Pathway / Metabolic

Description:
Cardiolipin (CL) is an important component of the inner mitochondrial membrane where it constitutes about 20% of the total lipid composition. It is essential for the optimal function of numerous enzymes that are involved in mitochondrial energy metabolism (Wikipedia). Cardiolipin biosynthesis occurs mainly in the mitochondria, but there also exists an alternative synthesis route for CDP-diacylglycerol that takes place in the endoplasmic reticulum. This second route may supplement this pathway. All membrane-localized enzymes are coloured dark green in the image. First, dihydroxyacetone phosphate (or glycerone phosphate) from glycolysis is used by the cytosolic enzyme glycerol-3-phosphate dehydrogenase [NAD(+)] to synthesize sn-glycerol 3-phosphate. Second, the mitochondrial outer membrane enzyme glycerol-3-phosphate acyltransferase esterifies an acyl-group to the sn-1 position of sn-glycerol 3-phosphate to form 1-acyl-sn-glycerol 3-phosphate (lysophosphatidic acid or LPA). Third, the enzyme 1-acyl-sn-glycerol-3-phosphate acyltransferase converts LPA into phosphatidic acid (PA or 1,2-diacyl-sn-glycerol 3-phosphate) by esterifying an acyl-group to the sn-2 position of the glycerol backbone. PA is then transferred to the inner mitochondrial membrane to continue cardiolipin synthesis. Fourth, magnesium-dependent phosphatidate cytidylyltransferase catalyzes the conversion of PA into CDP-diacylglycerol. Fifth, CDP-diacylglycerol--glycerol-3-phosphate 3-phosphatidyltransferase synthesizes phosphatidylglycerophosphate (PGP). Sixth, phosphatidylglycerophosphatase and protein-tyrosine phosphatase dephosphorylates PGP to form phosphatidylglycerol (PG). Last, cardiolipin synthase catalyzes the synthesis of cardiolipin by transferring a phosphatidyl group from a second CDP-diacylglycerol to PG. It requires a divalent metal cation cofactor.

Proteins:
Glycerol-3-phosphate dehydrogenase [NAD(+)], cytoplasmic (GPD1, P21695); 1-Acyl-sn-glycerol-3-phosphate acyltransferase epsilon (AGPAT5, Q9NUQ2); Phosphatidate cytidylyltransferase 2 (CDS2, O95674); CDP-diacylglycerol--glycerol-3-phosphate 3-phosphatidyltransferase, mitochondrial (PGS1, Q32NB8); Phosphatidylglycerophosphatase and protein-tyrosine phosphatase 1 (PTPMT1, Q8WUK0); Cardiolipin synthase (CRLS1, Q9UJA2); Glycerol-3-phosphate acyltransferase

Genes in the diagram:
GPAM

Metabolites:
Anteisotridecanoyl-CoA; Coenzyme A; Cytidine monophosphate; Cytidine triphosphate; Dihydroxyacetone phosphate; Glycerol 3-phosphate; Hydrogen Ion; LysoPA(a-13:0/0:0); NAD; NADH; PG(16:0/16:0); Phosphate; Pyrophosphate; Stearoyl-CoA; Water

Reactions among these elements:
1. Dihydroxyacetone phosphate + NADH => Glycerol 3-phosphate + NAD; enzyme: Glycerol-3-phosphate dehydrogenase [NAD(+)], cytoplasmic (GPD1)
2. Anteisotridecanoyl-CoA + Glycerol 3-phosphate => Coenzyme A + LysoPA(a-13:0/0:0); enzyme: Glycerol-3-phosphate acyltransferase (GPAM)

References:
PMID 16678169, PMID 21173190, PMID 22409430, PMID 18238778, PMID 24549054, PMID 7772607, PMID 14702039, PMID 17974005